AGORA2 Clostridiaceae nov ERR2221146: Cell wall biosynthesis
Organism: Clostridiaceae nov ERR2221146
48 reactions and 27 genes.

reaction | equation | compartment | EC | gene rule | PMID
CDPGLYCGPT: CDP-glycerol polyglycerophosphate glycerophosphotransferase | N-Acetyl-beta-D-mannosaminyl-1,4-N-acetyl-D- glucosaminyldiphosphoundecaprenol + 45 CDPglycerol <=> 45 CMP + 45 proton + Prenol-45n teichoic acid | cytosol | - | - | -
ALAPGPL: D-alanine-polyphosphoribitol ligase | 45 D-alanine + 45 ATP + Prenol-45n teichoic acid => 45 AMP + 45 Water + 45 Diphosphate + Prenol-45n teichoic acid-alanine substituted | cytosol | - | (ERR2221146.contigs.RAST.CDS.2200 or ERR2221146.contigs.RAST.CDS.1174) and ERR2221146.contigs.RAST.CDS.2199 and (ERR2221146.contigs.RAST.CDS.1176 or ERR2221146.contigs.RAST.CDS.2198) and ERR2221146.contigs.RAST.CDS.2197 | -
TECAAE: Teichoic acid D-alanine substituted export | Peptidoglycan polymer (n-1 subunits) + Prenol-45n teichoic acid-alanine substituted <=> glycerol teichoic acid (n=45), linked, D-ala substituted + Undecaprenyl phosphate | cytosol | - | ERR2221146.contigs.RAST.CDS.821 and ERR2221146.contigs.RAST.CDS.822 | -
ACGAMT: UDP-N-acetylglucosamine:undecaprenylphosphate N-acetylglucosamine -1-phosphate transferase | UDP-N-acetyl-alpha-D-glucosamine(2-) + Undecaprenyl phosphate => UMP + Undecaprenyl diphospho N-acetyl-glucosamine | cytosol | 2.7.8.33 | ERR2221146.contigs.RAST.CDS.1433 | -
TECA4S: Minor teichoic acid synthesis (n=30) | Water + 30 UDP-N-acetyl-D-galactosamine(2-) + 30 UDPglucose <=> minor teichoic acid (acetylgalactosamine glucose phosphate, n=30) + 30 UDP + 30 UMP | cytosol | - | - | -
TEICH45: teichuronic acid n=45 unlinked GalNAc-GlcA repeated | 45 UDP-N-acetyl-D-galactosamine(2-) + 45 UDP-D-glucuronate <=> 45 proton + teichuronic acid (GlcA + GalNac, 45 repeating unit) + 45 UDP + 45 UMP | cytosol | - | ERR2221146.contigs.RAST.CDS.2985 and unknown genes and ERR2221146.contigs.RAST.CDS.4071 | -
PAPPT2: phospho-N-acetylmuramoyl-pentapeptide-transferase (gamma-glutamate) | UDP-N-acetylmuramoyl-L-alanyl-gamma-D-glutamyl-L-lysyl-D-alanyl-D-alanine + Undecaprenyl phosphate => Undecaprenyl-diphospho-N-acetylmuramoyl-L-alanyl-gamma-D-glutamyl-L-lysyl-D-alanyl-D-alanine + UMP | cytosol | 2.7.8.13 | ERR2221146.contigs.RAST.CDS.3503 | -
UAGPT2: UDP-N-acetylglucosamine-N-acetylmuramyl-(pentapeptide)pyrophosphoryl-undecaprenol N-acetylglucosamine transferase | Undecaprenyl-diphospho-N-acetylmuramoyl-L-alanyl-gamma-D-glutamyl-L-lysyl-D-alanyl-D-alanine + UDP-N-acetyl-alpha-D-glucosamine(2-) => proton + Undecaprenyl-diphospho-N-acetylmuramoyl-(N-acetylglucosamine)-L-alanyl-gamma-D-glutamyl-L-lysyl-D-alanyl-D-alanine + UDP | cytosol | 2.4.1.227 | ERR2221146.contigs.RAST.CDS.2185 | -
GLNSP2: glutamine synthetase (uaaGgla) | ATP + Ammonium + Undecaprenyl-diphospho-N-acetylmuramoyl-(N-acetylglucosamine)-L-alanyl-gamma-D-glutamyl-L-lysyl-D-alanyl-D-alanine => ADP + proton + hydrogenphosphate + Undecaprenyl-diphospho-N-acetylmuramoyl-(N-acetylglucosamine)-L-alanyl-D-isoglutaminyl-L-lysyl-D-alanyl-D-alanine | cytosol | 6.3.1.2 | ERR2221146.contigs.RAST.CDS.4127 | -
PAPPT3: phospho-N-acetylmuramoyl-pentapeptide-transferase (meso-2,6-diaminopimelate) | Undecaprenyl phosphate + UDP-N-acetylmuramoyl-L-alanyl-D-glutamyl-meso-2,6-diaminopimeloyl-D-alanyl-D-alanine => Undecaprenyl-diphospho-N-acetylmuramoyl-L-alanyl-D-glutamyl-meso-2,6-diaminopimeloyl-D-alanyl-D-alanine + UMP | cytosol | 2.7.8.13 | ERR2221146.contigs.RAST.CDS.3503 | -
UAGPT3: UDP-N-acetylglucosamine-N-acetylmuramyl-(pentapeptide)pyrophosphoryl-undecaprenol N-acetylglucosamine transferase | UDP-N-acetyl-alpha-D-glucosamine(2-) + Undecaprenyl-diphospho-N-acetylmuramoyl-L-alanyl-D-glutamyl-meso-2,6-diaminopimeloyl-D-alanyl-D-alanine => proton + Undecaprenyl-diphospho-N-acetylmuramoyl-(N-acetylglucosamine)-L-ala-D-glu-meso-2,6-diaminopimeloyl-D-ala-D-ala + UDP | cytosol | 2.4.1.227 | ERR2221146.contigs.RAST.CDS.2185 | -
GLNSP3: glutamine synthetase (uaagmda) | ATP + Ammonium + Undecaprenyl-diphospho-N-acetylmuramoyl-(N-acetylglucosamine)-L-ala-D-glu-meso-2,6-diaminopimeloyl-D-ala-D-ala => ADP + proton + hydrogenphosphate + Undecaprenyl-diphospho-N-acetylmuramoyl-(N-acetylglucosamine)-L-alanyl-D-glutaminyl-meso-2,6-diaminopimeloyl-D-alanyl-D-alanine | cytosol | 6.3.1.2 | ERR2221146.contigs.RAST.CDS.4127 | -
PEPGLY: Peptidoglycan subunit synthesis | Peptidoglycan polymer (n-1 subunits) + proton + Undecaprenyl-diphospho-N-acetylmuramoyl-(N-acetylglucosamine)-L-ala-D-glu-meso-2,6-diaminopimeloyl-D-ala-D-ala => Peptidoglycan polymer (n subunits) + Carbon dioxide + Undecaprenyl diphosphate | cytosol | - | ERR2221146.contigs.RAST.CDS.4150 | -
UDCPDP: undecaprenyl-diphosphatase | Water + Undecaprenyl diphosphate => proton + hydrogenphosphate + Undecaprenyl phosphate | cytosol | 3.6.1.27 | ERR2221146.contigs.RAST.CDS.3806 or ERR2221146.contigs.RAST.CDS.4062 | -
TECAGE: Teichoic acid glucose substituted export | Peptidoglycan polymer (n-1 subunits) + Prenol-45n teichoic acid-glucose substituted <=> glycerol teichoic acid (n=45), linked, glucose substituted + Undecaprenyl phosphate | cytosol | - | ERR2221146.contigs.RAST.CDS.821 and ERR2221146.contigs.RAST.CDS.822 | -
TECAUE: Teichoic acid unsubstituted export | Peptidoglycan polymer (n-1 subunits) + Prenol-45n teichoic acid <=> glycerol teichoic acid (n=45), linked, unsubstituted + Undecaprenyl phosphate | cytosol | - | ERR2221146.contigs.RAST.CDS.821 and ERR2221146.contigs.RAST.CDS.822 | -
PGPGT: Polyglycerol-phosphate alpha-glucosyltransferase | Prenol-45n teichoic acid + 45 UDPglucose <=> 45 proton + Prenol-45n teichoic acid-glucose substituted + 45 UDP | cytosol | - | - | -
G1PACT: glucosamine-1-phosphate N-acetyltransferase | Acetyl-CoA + D-Glucosamine 1-phosphate => N-Acetyl-D-glucosamine 1-phosphate + Coenzyme A + proton | cytosol | 2.3.1.157 | ERR2221146.contigs.RAST.CDS.1392 and ERR2221146.contigs.RAST.CDS.1392 | -
GLNSP1: glutamine synthetase (uaaAgld) | ATP + Ammonium + Undecaprenyl-diphospho-N-acetylmuramoyl-(N-acetylglucosamine)-L-alanyl-D-glutamyl-L-lysyl-D-alanyl-D-alanine => ADP + proton + hydrogenphosphate + Undecaprenyl-diphospho-N-acetylmuramoyl-(N-acetylglucosamine)-L-alanyl-D-glutaminyl-L-lysyl-D-alanyl-D-alanine | cytosol | 6.3.1.2 | ERR2221146.contigs.RAST.CDS.4127 | -
HDG3PACT: Hexadecanoyl(palmitoyl)-glycerol-3-phosphate O-acyltransferase | Glycerol 3-phosphate + fa6coa,Iso-C16:0 CoA Isohexadecanoyl-CoA <=> 1-hexadecanoyl-sn-glycerol 3-phosphate + Coenzyme A | cytosol | - | unknown gene and ERR2221146.contigs.RAST.CDS.3895 | -
PGAMT: phosphoglucosamine mutase | D-Glucosamine 1-phosphate <=> D-Glucosamine 6-phosphate | cytosol | 5.4.2.10 | ERR2221146.contigs.RAST.CDS.3705 | -
SGAT: Stearoyl-glycerol-3-phosphate O-acyltransferase | Glycerol 3-phosphate + Stearoyl-CoA (n-C18:0CoA) => 1-octadecanoyl-sn-glycerol 3-phosphate + Coenzyme A | cytosol | - | ERR2221146.contigs.RAST.CDS.3895 and unknown gene | -
TDG3PACT: Tetradecanoyl-CoA(myristoyl)-glycerol-3-phosphate O-acyltransferase | Glycerol 3-phosphate + Tetradecanoyl-CoA (n-C14:0CoA) <=> 1-tetradecanoyl-sn-glycerol 3-phosphate + Coenzyme A | cytosol | - | unknown gene and ERR2221146.contigs.RAST.CDS.3895 | -
TDPDRE: DTDP-4-Dehydrorhamnose 3, 5-Epimerase | dTDP-4-dehydro-6-deoxy-alpha-D-glucose(2-) => dTDP-4-dehydro-6-deoxy-L-mannose(2-) | cytosol | 5.1.3.13 | ERR2221146.contigs.RAST.CDS.816 | -
TECA3S140: Myristoyl-lipoteichoic acid synthesis n=24 unlinked D-alanine substituted | 24 D-alanine + 24 ATP + Myristoyllipoteichoic acid (n=24), linked, unsubstituted => 24 AMP + 24 Water + Myristoyllipoteichoic acid (n=24), linked, D-alanine substituted + 24 Diphosphate | cytosol | - | ERR2221146.contigs.RAST.CDS.1174 or ERR2221146.contigs.RAST.CDS.2200 | -
TECA3S160: Palmitoyl-lipoteichoic acid synthesis n=24 unlinked D-alanine substituted | 24 D-alanine + 24 ATP + Palmitoyllipoteichoic acid (n=24), linked, unsubstituted => 24 AMP + 24 Water + Palmitoyllipoteichoic acid (n=24), linked, D-alanine substituted + 24 Diphosphate | cytosol | - | ERR2221146.contigs.RAST.CDS.2200 or ERR2221146.contigs.RAST.CDS.1174 | -
TECA3S180: Stearoyl-lipoteichoic acid synthesis n=24 unlinked D-alanine substituted | 24 D-alanine + 24 ATP + Stearoyllipoteichoic acid (n=24), linked, unsubstituted => 24 AMP + 24 Water + 24 Diphosphate + Stearoyllipoteichoic acid (n=24), linked, D-alanine substituted | cytosol | - | ERR2221146.contigs.RAST.CDS.2200 or ERR2221146.contigs.RAST.CDS.1174 | -
TECA3SAI15: Anteisopentadecanoyl-lipoteichoic acid synthesis n=24 unlinked D-alanine substituted | Anteisopentadecanoyllipoteichoic acid (n=24), linked, unsubstituted + 24 D-alanine + 24 ATP => Anteisopentadecanoyllipoteichoic acid (n=24), linked, D-alanine substituted + 24 AMP + 24 Water + 24 Diphosphate | cytosol | - | ERR2221146.contigs.RAST.CDS.1174 or ERR2221146.contigs.RAST.CDS.2200 | -
TECA3SAI17: Anteisoheptadecanoyl-lipoteichoic acid synthesis n=24 unlinked D-alanine substituted | Anteisoheptadecanoyllipoteichoic acid (n=24), linked, unsubstituted + 24 D-alanine + 24 ATP => Anteisoheptadecanoyllipoteichoic acid (n=24), linked, D-alanine substituted + 24 AMP + 24 Water + 24 Diphosphate | cytosol | - | ERR2221146.contigs.RAST.CDS.2200 or ERR2221146.contigs.RAST.CDS.1174 | -
TECA3SI14: Isotetradecanoyl-lipoteichoic acid synthesis n=24 unlinked D-alanine substituted | 24 D-alanine + 24 ATP + Isotetradecanoyllipoteichoic acid (n=24), linked, unsubstituted => 24 AMP + 24 Water + Isotetradecanoyllipoteichoic acid (n=24), linked, D-alanine substituted + 24 Diphosphate | cytosol | - | ERR2221146.contigs.RAST.CDS.1174 or ERR2221146.contigs.RAST.CDS.2200 | -
TECA3SI15: Isopentadecanoyl-lipoteichoic acid synthesis n=24 unlinked D-alanine substituted | 24 D-alanine + 24 ATP + Isopentadecanoyllipoteichoic acid (n=24), linked, unsubstituted => 24 AMP + 24 Water + Isopentadecanoyllipoteichoic acid (n=24), linked, D-alanine substituted + 24 Diphosphate | cytosol | - | ERR2221146.contigs.RAST.CDS.2200 or ERR2221146.contigs.RAST.CDS.1174 | -
TECA3SI16: Isohexadecanoyl-lipoteichoic acid synthesis n=24 unlinked D-alanine substituted | 24 D-alanine + 24 ATP + Isohexadecanoyllipoteichoic acid (n=24), linked, unsubstituted => 24 AMP + 24 Water + Isohexadecanoyllipoteichoic acid (n=24), linked, D-alanine substituted + 24 Diphosphate | cytosol | - | ERR2221146.contigs.RAST.CDS.1174 or ERR2221146.contigs.RAST.CDS.2200 | -
TECA3SI17: Isoheptadecanoyl-lipoteichoic acid synthesis n=24 unlinked D-alanine substituted | 24 D-alanine + 24 ATP + Isoheptadecanoyllipoteichoic acid (n=24), linked, unsubstituted => 24 AMP + 24 Water + Isoheptadecanoyllipoteichoic acid (n=24), linked, D-alanine substituted + 24 Diphosphate | cytosol | - | ERR2221146.contigs.RAST.CDS.2200 or ERR2221146.contigs.RAST.CDS.1174 | -
TECA5S140: myristoyl-lipoteichoic acid synthesis (n=24), linked, N-acetylglucosamine substituted | Myristoyllipoteichoic acid (n=24), linked, unsubstituted + 24 UDP-N-acetyl-alpha-D-glucosamine(2-) <=> 24 proton + Myristoyllipoteichoic acid (n=24), linked, N-acetyl-D-glucosamine + 24 UDP | cytosol | 2.7.8.- | ERR2221146.contigs.RAST.CDS.1433 | -
TECA5S160: palmitoyl-lipoteichoic acid synthesis (n=24), linked, N-acetylglucosamine substituted | Palmitoyllipoteichoic acid (n=24), linked, unsubstituted + 24 UDP-N-acetyl-alpha-D-glucosamine(2-) <=> 24 proton + Palmitoyllipoteichoic acid (n=24), linked, N-acetyl-D-glucosamine + 24 UDP | cytosol | 2.7.8.- | ERR2221146.contigs.RAST.CDS.1433 | -
TECA5S180: stearoyl-lipoteichoic acid synthesis (n=24), linked, N-acetylglucosamine substituted | Stearoyllipoteichoic acid (n=24), linked, unsubstituted + 24 UDP-N-acetyl-alpha-D-glucosamine(2-) <=> 24 proton + Stearoyllipoteichoic acid (n=24), linked, N-acetyl-D-glucosamine + 24 UDP | cytosol | 2.7.8.- | ERR2221146.contigs.RAST.CDS.1433 | -
TECA5SAI15: anteisopentadecanoyl-lipoteichoic acid synthesis (n=24), linked, N-acetylglucosamine substituted | Anteisopentadecanoyllipoteichoic acid (n=24), linked, unsubstituted + 24 UDP-N-acetyl-alpha-D-glucosamine(2-) <=> Anteisopentadecanoyllipoteichoic acid (n=24), linked, N-acetyl-D-glucosamine + 24 proton + 24 UDP | cytosol | 2.7.8.- | ERR2221146.contigs.RAST.CDS.1433 | -
TECA5SAI17: anteisoheptadecanoyl-lipoteichoic acid synthesis (n=24), linked, N-acetylglucosamine substituted | Anteisoheptadecanoyllipoteichoic acid (n=24), linked, unsubstituted + 24 UDP-N-acetyl-alpha-D-glucosamine(2-) <=> Anteisoheptadecanoyllipoteichoic acid (n=24), linked, N-acetyl-D-glucosamine + 24 proton + 24 UDP | cytosol | 2.7.8.- | ERR2221146.contigs.RAST.CDS.1433 | -
TECA5SI14: isotetradecanoyl-lipoteichoic acid synthesis (n=24), linked, N-acetylglucosamine substituted | Isotetradecanoyllipoteichoic acid (n=24), linked, unsubstituted + 24 UDP-N-acetyl-alpha-D-glucosamine(2-) <=> 24 proton + Isotetradecanoyllipoteichoic acid (n=24), linked, N-acetyl-D-glucosamine + 24 UDP | cytosol | 2.7.8.- | ERR2221146.contigs.RAST.CDS.1433 | -
TECA5SI15: isopentadecanoyl-lipoteichoic acid synthesis (n=24), linked, N-acetylglucosamine substituted | Isopentadecanoyllipoteichoic acid (n=24), linked, unsubstituted + 24 UDP-N-acetyl-alpha-D-glucosamine(2-) <=> 24 proton + Isopentadecanoyllipoteichoic acid (n=24), linked, N-acetyl-D-glucosamine + 24 UDP | cytosol | 2.7.8.- | ERR2221146.contigs.RAST.CDS.1433 | -
TECA5SI16: isohexadecanoyl-lipoteichoic acid synthesis (n=24), linked, N-acetylglucosamine substituted | Isohexadecanoyllipoteichoic acid (n=24), linked, unsubstituted + 24 UDP-N-acetyl-alpha-D-glucosamine(2-) <=> 24 proton + Isohexadecanoyllipoteichoic acid (n=24), linked, N-acetyl-D-glucosamine + 24 UDP | cytosol | 2.7.8.- | ERR2221146.contigs.RAST.CDS.1433 | -
TECA5SI17: isoheptadecanoyl-lipoteichoic acid synthesis (n=24), linked, N-acetylglucosamine substituted | Isoheptadecanoyllipoteichoic acid (n=24), linked, unsubstituted + 24 UDP-N-acetyl-alpha-D-glucosamine(2-) <=> 24 proton + Isoheptadecanoyllipoteichoic acid (n=24), linked, N-acetyl-D-glucosamine + 24 UDP | cytosol | 2.7.8.- | ERR2221146.contigs.RAST.CDS.1433 | -
UAPGR: UDP-N-acetylenolpyruvoylglucosamine reductase | proton + Nicotinamide adenine dinucleotide phosphate - reduced + UDP-N-acetyl-3-O-(1-carboxyvinyl)-D-glucosamine => Nicotinamide adenine dinucleotide phosphate + UDP-N-acetylmuramate | cytosol | 1.1.1.158 | ERR2221146.contigs.RAST.CDS.1198 | -
UAMAS: UDP-N-acetylmuramoyl-L-alanine synthetase | L-alanine + ATP + UDP-N-acetylmuramate => ADP + proton + hydrogenphosphate + UDP-N-acetylmuramoyl-L-alanine | cytosol | 6.3.2.8 | ERR2221146.contigs.RAST.CDS.1389 | -
UAMAGS: UDP-N-acetylmuramoyl-L-alanyl-D-glutamate synthetase | ATP + D-Glutamate + UDP-N-acetylmuramoyl-L-alanine => ADP + proton + hydrogenphosphate + UDP-N-acetylmuramoyl-L-alanyl-D-glutamate | cytosol | 6.3.2.9 | ERR2221146.contigs.RAST.CDS.1012 | -
UAAGDS: UDP-N-acetylmuramoyl-L-alanyl-D-glutamyl-meso-2,6-diaminopimelate synthetase | meso-2,6-Diaminoheptanedioate + ATP + UDP-N-acetylmuramoyl-L-alanyl-D-glutamate => ADP + proton + hydrogenphosphate + UDP-N-acetylmuramoyl-L-alanyl-D-gamma-glutamyl-meso-2,6-diaminopimelate | cytosol | 6.3.2.13 | ERR2221146.contigs.RAST.CDS.3505 | -
UGMDDS: UDP-N-acetylmuramoyl-L-alanyl-D-glutamyl-meso-2,6-diaminopimeloyl-D-alanyl-D-alanine synthetase | D-Alanyl-D-alanine + ATP + UDP-N-acetylmuramoyl-L-alanyl-D-gamma-glutamyl-meso-2,6-diaminopimelate => ADP + proton + hydrogenphosphate + UDP-N-acetylmuramoyl-L-alanyl-D-glutamyl-meso-2,6-diaminopimeloyl-D-alanyl-D-alanine | cytosol | 6.3.2.15 | - | -
UDCPDPS: Undecaprenyl diphosphate synthase | Farnesyl diphosphate + 8 Isopentenyl diphosphate => 8 Diphosphate + Undecaprenyl diphosphate | cytosol | 2.5.1.31 | ERR2221146.contigs.RAST.CDS.3318 or ERR2221146.contigs.RAST.CDS.3871 | -